One subsystem of Gut microbiome atlas model msp_1584, a genome-scale metabolic model of Pseudoflavonifractor capillosus (metagenomic species pangenome msp_1584): 38 reactions.
The model file names no subsystems; reactions are grouped by the subsystem or pathway that their identifiers have in BiGG, VMH, KEGG or MetaCyc, so a group may be only a fragment of its pathway.

1. Cytidine-5'-monophosphate phosphohydrolase, EC 3.1.3.5, 3.1.3.5
   H2O + CMP → Phosphate + H+ + Cytidine  (cytosol)

2. ATP:cytidine 5'-phosphotransferase, EC 2.7.1.48
   ATP + Cytidine → ADP + CMP  (cytosol)

3. UTP:cytidine 5'-phosphotransferase, EC 2.7.1.48
   UTP + Cytidine → UDP + CMP  (cytosol)

4. GTP:cytidine 5'-phosphotransferase, EC 2.7.1.48
   GTP + Cytidine → GDP + CMP  (cytosol)

5. ITP:cytidine 5'-phosphotransferase, EC 2.7.1.48
   ITP + Cytidine → CMP + IDP  (cytosol)

6. dGTP:cytidine 5'-phosphotransferase, EC 2.7.1.48
   dGTP + Cytidine → CMP + dGDP  (cytosol)

7. dUTP:cytidine 5'-phosphotransferase, EC 2.7.1.48
   dUTP + Cytidine → CMP + dUDP  (cytosol)

8. ATP:dTMP phosphotransferase, EC 2.7.4.4, 2.7.4.9
   ATP + dUMP ⇌ ADP + dUDP  (cytosol)

9. ATP:CMP phosphotransferase, EC 2.7.4.14
   ATP + CMP ⇌ ADP + CDP  (cytosol)

10. Carbon-dioxide:L-glutamine amido-ligase (ADP-forming,, EC 6.3.5.5
   H2O + 2 ATP + L-Glutamine + H2CO3 → 2 ADP + Phosphate + L-Glutamate + H+ + Carbamoylphosphate  (cytosol)

11. Carbamoyl-phosphate:L-aspartate carbamoyltransferase, EC 2.1.3.2
   L-Aspartate + Carbamoylphosphate → Phosphate + 2 H+ + N-Carbamoyl-L-aspartate  (cytosol)

12. (S)-Dihydroorotate amidohydrolase, EC 3.5.2.3
   H2O + S-Dihydroorotate ⇌ H+ + N-Carbamoyl-L-aspartate  (cytosol)

13. ATP:dTMP phosphotransferase, EC 2.7.4.12, 2.7.4.9
   ATP + dTMP ⇌ ADP + dTDP  (cytosol)

14. 5,6-Dihydrouracil amidohydrolase, EC 3.5.2.2
   H2O + Hydrouracil → H+ + 3-Ureidopropanoate  (cytosol)

15. 5,6-Dihydrothymine amidohydrolase, EC 3.5.2.2
   H2O + Dihydrothymine → H+ + 3-Ureidoisobutyrate  (cytosol)

16. 2',3'-Cyclic UMP 3'-nucleotidohydrolase, EC 3.1.4.16
   H2O + 2',3'-Cyclic UMP → 3'-UMP  (cytosol)

17. Uridine 3'-monophosphate phosphohydrolase, EC 3.1.3.6
   H2O + 3'-UMP → Phosphate + H+ + Uridine  (cytosol)

18. ATP:uridine 5'-phosphotransferase, EC 2.7.1.48
   ATP + Uridine → ADP + UMP  (cytosol)

19. ATP:nucleoside-phosphate phosphotransferase, EC 2.7.4.4, 2.7.4.14, 2.7.4.22, 2.7.4.-
   ATP + UMP ⇌ ADP + UDP  (cytosol)

20. Uridine 5'-monophosphate phosphohydrolase, EC 3.1.3.5, 3.1.3.5
   H2O + UMP → Phosphate + H+ + Uridine  (cytosol)

21. UTP:uridine 5'-phosphotransferase, EC 2.7.1.48
   UTP + Uridine → UDP + UMP  (cytosol)

22. GTP:uridine 5'-phosphotransferase, EC 2.7.1.48
   GTP + Uridine → GDP + UMP  (cytosol)

23. ITP:uridine 5'-phosphotransferase, EC 2.7.1.48
   ITP + Uridine → IDP + UMP  (cytosol)

24. Uridine:orthophosphate ribosyltransferase, EC 2.4.2.2, 2.4.2.3
   Phosphate + H+ + Uridine ⇌ Uracil + Ribose 1-phosphate  (cytosol)

25. deoxyuridine:orthophosphate 2-deoxy-D-ribosyltransferase, EC 2.4.2.1, 2.4.2.4, 2.4.2.23, 2.4.2.2
   Phosphate + H+ + Deoxyuridine ⇌ Uracil + deoxyribose-1-phosphate  (cytosol)

26. dGTP:uridine 5'-phosphotransferase, EC 2.7.1.48
   dGTP + Uridine → UMP + dGDP  (cytosol)

27. dUTP:uridine 5'-phosphotransferase, EC 2.7.1.48
   Uridine + dUTP → UMP + dUDP  (cytosol)

28. 2',3'-Cyclic CMP 3'-nucleotidohydrolase, EC 3.1.4.16
   H2O + 2',3'-Cyclic CMP → 3'-CMP  (cytosol)

29. Cytidine 3'-phosphate phosphohydrolase, EC 3.1.3.6
   H2O + 3'-CMP → Phosphate + H+ + Cytidine  (cytosol)

30. TRDR, EC 1.6.4.5, 1.8.1.9
   NADP + trdrd → NADPH + H+ + trdox  (cytosol)

31. 2'-Deoxyuridine 5'-diphosphate:oxidized-thioredoxin, EC 1.17.4.1
   UDP + trdrd → H2O + dUDP + trdox  (cytosol)

32. CTP aminohydrolase, EC 3.5.4.13
   H2O + CTP + H+ → NH3 + UTP  (cytosol)

33. UTP:ammonia ligase(ADP-forming), EC 6.3.4.2
   ATP + NH3 + UTP ⇌ ADP + Phosphate + CTP + 2 H+  (cytosol)

34. UTP:ammonia ligase(ADP-forming), EC 6.3.4.2
   H2O + ATP + L-Glutamine + UTP → ADP + Phosphate + L-Glutamate + CTP + 2 H+  (cytosol)

35. Ribonucleotide reductase: UTP, EC 1.17.4.2
   UTP + trdrd → H2O + dUTP + trdox  (cytosol)

36. dUTP nucleotidohydrolase, EC 3.6.1.19, 3.6.1.23
   H2O + dUTP → PPi + dUMP  (cytosol)

37. 5'-nucleotidase (dUMP), EC 3.1.3.5, 3.1.3.5
   H2O + dUMP → Phosphate + H+ + Deoxyuridine  (cytosol)

38. ATP:deoxyuridine 5'-phosphotransferase, EC 2.7.1.21
   ATP + Deoxyuridine → ADP + dUMP  (cytosol)

Subsystem: Pyrimidine metabolism